AGORA2 Klebsiella pneumoniae UHKPC29, a genome-scale metabolic model of Klebsiella pneumoniae UHKPC29: subsystems with one or two reactions
Reactions are grouped by the subsystem they have in other AGORA2 strains.

Biosynthesis of 12-, 14- and 16-membered macrolides
1. 10-deoxymethymycin,reduced ferredoxin:oxygen oxidoreductase (methymycin-forming)
   10-Deoxymethymycin + H+ + NADPH + O2 -> H2O + Methymycin + NADP+  (cytoplasm)
   Genes: WP_004151384.1
2. 10-deoxymethymycin,reduced ferredoxin:oxygen oxidoreductase (neomethymycin-forming)
   10-Deoxymethymycin + H+ + NADPH + O2 -> H2O + NADP+ + Neomethymycin  (cytoplasm)
   Genes: WP_004151384.1

Polycyclic aromatic hydrocarbon degradation
1. Salicylate hydroxylase (EC 1.14.13.1)
   1-Hydroxy-2-naphthoate + 2 H+ + NADH + O2 -> 1,2-Naphthalenediol + CO2 + H2O + NAD+  (cytoplasm)
   Genes: HK47_RS03555
2. salicylate,NADH:oxygen oxidoreductase (1-hydroxylating, decarboxylating), EC 1.14.13.1
   H+ + NADH + O2 + Salicylic acid, o-Hydroxybenzoic acid -> Catechol + CO2 + H2O + NAD+  (cytoplasm)
   Genes: HK47_RS03555

Toluene degradation
1. (3S)-3-Hydroxyacyl-CoA:NAD+ oxidoreductase
   (Hydroxymethylphenyl)succinyl-CoA + NAD+ <-> Benzoylsuccinyl-CoA + H+ + NADH  (cytoplasm)
   Genes: HK47_RS16405 or HK47_RS12865 or WP_071526697.1 or HK47_RS13655
2. 4-Carboxymethyl-4-methylbut-2-en-1,4-olide methylmutase
   4-Methylmuconolactone <-> 3-Methylmuconolactone  (cytoplasm)
   Genes: WP_004151322.1

Carbon fixation pathways in prokaryotes
1. 3-Hydroxypropionyl-CoA hydro-lyase
   3-hydroxypropanoyl-CoA(4-) <-> H2O + acryloyl-CoA(4-)  (cytoplasm)
   Genes: HK47_RS13655 or HK47_RS12865 or HK47_RS25550 or WP_002911425.1

alpha-Linolenic acid metabolism
1. 8-[(1R,2R)-3-oxo-2-{(Z)-pent-2-enyl}cyclopentyl]octanoate:NADP+ 4-oxidoreductase
   8-[(1R,2R)-3-Oxo-2-{(Z)-pent-2-enyl}cyclopentyl]octanoate + NADP+ <-> 9(S),13(S)-12-Oxo-PDA + H+ + NADPH  (cytoplasm)
   Genes: WP_002902287.1

Tropane, piperidine and pyridine alkaloid biosynthesis
1. 2-Aminoadipate 6-semialdehyde, EC 1.2.1.31, 1.4.1.18
   L-allysine -> H2O + H+ + 1-piperideine-6-carboxylate  (cytoplasm)
   Genes: HK47_RS00975

Glycine, serine and threonine metabolism
1. 2-Aminobut-2-enoate aminohydrolase (spontaneous)
   2-Aminobut-2-enoate + H2O <-> 2-Oxobutanoate + Ammonium  (cytoplasm)
   Genes: HK47_RS25820

Phosphonate and phosphinate metabolism
1. 2 aminoethylphosphonate pyruvate transaminase, EC 2.6.1.37
   (2-Aminoethyl)phosphonate + Pyruvate -> L-alanine + Phosphonoacetaldehyde  (cytoplasm)
   Genes: HK47_RS11830

Ether lipid metabolism
1. Acyl-CoA:1-O-alk-1-enyl-glycero-3-phosphocholine 2-O-acyltransferase
   Acyl coenzyme A + 1-Alkenylglycerophosphocholine <-> Choline plasmalogen + CoA + H+  (cytoplasm)
   Genes: WP_002922462.1

Stilbene, coumarine and lignin synthesis
1. Beta-D-Glucosyl-2-Coumarinate Glucohydrolase, EC 3.2.1.21
   cis-beta-D-Glucosyl-2-hydroxycinnamate + H2O -> cis-2-coumarate + D-glucose + H+  (cytoplasm)
   Genes: HK47_RS24420

Atrazine degradation
1. biuret amidohydrolase
   Biuret + H2O <-> Allophanate + Ammonium  (cytoplasm)
   Genes: WP_002919144.1 or HK47_RS10955
2. Biuret amidohydrolase
   Biuret + H2O + H+ <-> CO2 + Ammonium + Urea  (cytoplasm)
   Genes: WP_002919144.1 or HK47_RS10955

Transport, extracellular
1. Benzamide diffusion extracellular to periplasm
   Benzamide [extracellular] <-> Benzamide [periplasm]

C5-branched dibasic acid metabolism
1. (3S)-citryl-CoA oxaloacetate-lyase (acetyl-CoA-forming)
   (3S)-Citryl-CoA <-> Acetyl-CoA + H+ + Oxaloacetate  (cytoplasm)
   Genes: HK47_RS08605 or WP_002900669.1

Oxidative phosphorylation
1. Cytochrome c peroxidase, EC 1.11.1.5
   2 Ferrocytochrome C + Hydrogen peroxide + 2 H+ -> 2 Ferricytochrome c + 2 H2O  (cytoplasm)
   Genes: WP_002904972.1
2. Inorganic Diphosphatase, EC 3.6.1.1
   H2O + Diphosphate -> H+ + 2 phosphate  (cytoplasm)
   Genes: HK47_RS06820 or WP_002886766.1 or HK47_RS10340 or WP_002916848.1

Cyanoamino acid metabolism
1. Cyanoglycoside glucohydrolase
   Cyanoglucoside + H2O <-> Cyanohydrin + D-glucose  (cytoplasm)
   Genes: HK47_RS24420
2. (Z)-phenylacetaldehyde-oxime hydro-lyase
   (Z)-Phenylacetaldehyde oxime <-> Benzyl cyanide + H2O  (cytoplasm)
   Genes: WP_002910887.1 or HK47_RS09930 or WP_002884943.1 or HK47_RS25255

Biosynthesis of siderophore group nonribosomal peptides
1. isochorismatase, EC 3.3.2.1
   H2O + Isochorismate -> 2,3-Dihydro-2,3-dihydroxybenzoate + Pyruvate  (cytoplasm)
   Genes: HK47_RS04980 or WP_002893884.1 or WP_002890202.1 or HK47_RS07050
2. 2,3-dihydro-2,3-dihydroxybenzoate dehydrogenase, EC 1.3.1.28
   2,3-Dihydro-2,3-dihydroxybenzoate + NAD+ <-> 2,3-Dihydroxybenzoate + H+ + NADH  (cytoplasm)
   Genes: HK47_RS04985

Nicotine degradation
1. 2,6-dihydroxypseudooxynicotine hydrolase
   2,6-Dihydroxypseudooxynicotine + H2O <-> 2,6-Dihydroxypyridine + 4-Methylaminobutyrate + H+  (cytoplasm)
   Genes: HK47_RS01845
2. 2,3-Dimethylmalate pyruvate-lyase
   2,3-Dimethylmalate <-> Propionate + Pyruvate  (cytoplasm)
   Genes: WP_002913098.1

Diterpenoid biosynthesis
1. (Gibberellin-9),2-oxoglutarate:oxygen oxidoreductase (3beta-hydroxylating)
   2-Oxoglutarate + Gibberellin A9 + O2 <-> CO2 + Gibberellin A4 + Succinate  (cytoplasm)
   Genes: WP_002890197.1
2. (Gibberellin-20),2-oxoglutarate:oxygen oxidoreductase (3beta-hydroxylating)
   2-Oxoglutarate + Gibberellin 20 + O2 -> CO2 + Gibberellin 1 + Succinate  (cytoplasm)
   Genes: WP_002890197.1

Heparan sulfate degradation
1. B-galactosidase (Lactulose)
   H2O + Lactulose -> D-Fructose + D-Galactose  (cytoplasm)
   Genes: 1284821.3.3724_16.peg or 1284821.3.4316_12.peg

tRNA Charging
1. glutamyl-tRNA reductase, EC 1.2.1.70
   L-Glutamyl-tRNA(Glu) + H+ + NADPH -> L-Glutamate 1-semialdehyde + NADP+ + tRNA (Glu)  (cytoplasm)
   Genes: WP_002910404.1 or HK47_RS21175
2. Glutamyl-tRNA synthetase, EC 6.1.1.17
   ATP + L-glutamate + tRNA (Glu) -> AMP + L-Glutamyl-tRNA(Glu) + Diphosphate  (cytoplasm)
   Genes: HK47_RS13510

Inorganic ion metabolism
1. Hg:NADP+ oxidoreductase
   Mercury + NADP+ <-> H+ + Hg2+ + NADPH  (cytoplasm)
   Genes: HK47_RS01720

Xylene degradation
1. 2-Hydroxy-6-oxo-7-methylocta-2,4-dienoate acylhydrolase
   2-Hydroxy-6-oxo-7-methylocta-2,4-dienoate + H2O <-> H+ + Isobutyrate, 2-Methylpropanoate + 2-Oxopent-4-enoate  (cytoplasm)
   Genes: HK47_RS01845
2. 2-hydroxymuconic semi-aldehyde (m-xylene)
   Acetate + H+ + 2-Oxopent-4-enoate <-> 2-Hydroxy-6-oxo-hept-2,4-dienoate + H2O  (cytoplasm)
   Genes: HK47_RS01845

Glycosphingolipid metabolism
1. Beta-Galactosidase, EC 3.2.1.23
   gibberellin A1(1-) + H2O -> GA2 + D-Galactose  (cytoplasm)
   Genes: HK47_RS04635 or WP_002892001.1 or HK47_RS07625

Arachidonic acid metabolism
1. Glutathione Peroxidase, EC 1.11.1.9
   5(S)-HPETE(1-) + 2 Reduced glutathione -> 5(S)-HETE + Oxidized glutathione + H2O  (cytoplasm)
   Genes: WP_002909084.1 or WP_002901230.1 or HK47_RS04175

Histone phosphorylation
1. [Protein]-L-serine epimerase
   Protein serine <-> [Protein]-D-serine  (cytoplasm)
   Genes: WP_002883026.1 or HK47_RS19140
2. ATP:protein-L-histidine N(pi)-phosphotransferase
   ATP + Protein histidine -> ADP + H+ + Protein N-pros-phosphohistidine  (cytoplasm)
   Genes: HK47_RS25170 or WP_002913195.1 or HK47_RS13840

Limonene and pinene degradation
1. cis-2-Methyl-5-isopropylhexa-2,5-dienal dehydrogenase
   cis-2-Methyl-5-isopropylhexa-2,5-dienal + H2O + NAD+ <-> cis-2-Methyl-5-isopropylhexa-2,5-dienoic acid + 2 H+ + NADH  (cytoplasm)
   Genes: HK47_RS23100 or WP_004884666.1 or WP_002913227.1 or HK47_RS09450 or WP_002920570.1
2. trans-2-Methyl-5-isopropylhexa-2,5-dienal dehydrogenase
   H2O + NAD+ + trans-2-Methyl-5-isopropylhexa-2,5-dienal <-> 2 H+ + NADH + trans-2-Methyl-5-isopropylhexa-2,5-dienoic acid  (cytoplasm)
   Genes: HK47_RS23100 or WP_004884666.1 or HK47_RS09450 or WP_002913227.1 or WP_002920570.1

Primary amine metabolism
1. N-Methyl-2-oxoglutaramate methylamidohydrolase
   H2O + N-Methyl-2-oxoglutaramate <-> 2-Oxoglutarate + methylammonium  (cytoplasm)
   Genes: WP_004151874.1

D-Arginine and D-ornithine metabolism
1. Ornithine racemase
   Ornithine <-> D-ornithinium(1+)  (cytoplasm)
   Genes: HK47_RS13655 or HK47_RS12865

Oxalate metabolism
1. Oxalate:CoA ligase (AMP-forming), EC 6.2.1.8
   ATP + CoA + H+ + oxalate(2-) <-> AMP + oxalyl-CoA + Diphosphate  (cytoplasm)
   Genes: HK47_RS01815

Aminophosphonate metabolism
1. phosphonoacetaldehyde hydrolase, EC 3.11.1.1
   H2O + Phosphonoacetaldehyde -> Acetaldehyde + phosphate  (cytoplasm)
   Genes: WP_002923203.1 or HK47_RS11835

CoA catabolism
1. (R)-Pantetheine Amidohydrolase, EC 3.5.1.92
   H2O + pantetheine -> cysteaminium + (R)-Pantothenate  (cytoplasm)
   Genes: WP_002901538.1 or WP_002903056.1 or HK47_RS15230 or HK47_RS24920
2. ATP:Pantothenate 4-Phosphotransferase, EC 2.7.1.33
   N-[(R)-pantothenoyl]-L-cysteinate + ATP <-> N-((R)-4-Phosphopantothenoyl)-L-cysteine + ADP + H+  (cytoplasm)
   Genes: HK47_RS11740

Lipoate metabolism
1. RE1944, EC 2.3.1.65
   ATP + Lipoate <-> lipoyl-AMP(1-) + Diphosphate  (cytoplasm)
   Genes: HK47_RS17600 or HK47_RS20175 or HK47_RS17605

Phosphatidylinositol phosphate metabolism
1. RE3270C
   H2O + 1-phosphatidyl-1D-myo-inositol 3-phosphate(3-) <-> 1-phosphatidyl-1D-myo-inositol(1-) + phosphate  (cytoplasm)
   Genes: WP_004140335.1

Carbon fixation in photosynthetic organisms
1. Sedoheptulose 1,7-bisphosphate 1-phosphohydrolase
   H2O + Sedoheptulose 1,7-bisphosphate -> phosphate + Sedoheptulose 7-phosphate  (cytoplasm)
   Genes: HK47_RS14625

Isoquinoline alkaloid biosynthesis
1. S-Adenosyl-L-methionine:unsaturated-phospholipid methyltransferase
   S-Adenosyl-L-methionine + Phospholipid olefinic fatty acid <-> S-Adenosyl-L-homocysteine + H+ + Phospholipid methylene fatty acid  (cytoplasm)
   Genes: HK47_RS12810

Bile acid synthesis
1. Alcohol Dehydrogenase Bile Acid Biosynthesis
   NAD+ + 5beta-cholestane-3alpha,7alpha,26-triol <-> H+ + NADH + 3alpha,7alpha-dihydroxy-5beta-cholestan-26-al  (cytoplasm)
   Genes: HK47_RS14345 or HK47_RS04015 or WP_002901258.1 or WP_004151585.1 or HK47_RS22005 or WP_002886990.1 or WP_002901714.1 or HK47_RS10350 or HK47_RS04500 or HK47_RS23525 or WP_002904422.1 or WP_004151164.1 or HK47_RS0126725 or WP_004151427.1